GCA_006742065.1 (dienerlab/2026_strain_course): PWY-8425
Organism: an organism or community that the file does not name
33 reactions and 5 genes.

- CoA + 3-Oxoadipyl-CoA -> Acetyl-CoA + Succinyl-CoA in the cytosol. Succinyl-CoA:acetyl-CoA C-acyltransferase (EC 2.3.1.16, 2.3.1.9), encoded by AP019716_1_414.
- 2 Acetyl-CoA <-> CoA + Acetoacetyl-CoA in the cytosol. Acetyl-CoA:acetyl-CoA C-acetyltransferase (EC 2.3.1.16, 2.3.1.9), encoded by AP019716_1_414.
- H+ + NADPH + Acetoacetyl-CoA -> NADP + (R)-3-Hydroxybutanoyl-CoA in the cytosol. (R)-3-Hydroxybutanoyl-CoA:NADP+ oxidoreductase (EC 1.1.1.36), encoded by AP019716_1_1531 or AP019716_1_2276.
- (R)-3-Hydroxybutanoyl-CoA <-> H2O + Crotonyl-CoA in the cytosol. (3R)-3-Hydroxybutanoyl-CoA hydro-lyase (EC 4.2.1.55), encoded by AP019716_1_317.
- (S)-3-Hydroxybutyryl-CoA <-> H2O + Crotonyl-CoA in the cytosol. (S)-3-Hydroxybutanoyl-CoA hydro-lyase (EC 4.2.1.55), encoded by AP019716_1_317.
- H2O + H+ + Crotonyl-CoA <-> 3-Hydroxybutanoyl-CoA in the cytosol. rxn03874 (EC 4.2.1.55), encoded by AP019716_1_317.
- H2O + H+ + Crotonyl-CoA <-> 3-Hydroxybutyryl-CoA in the cytosol. 3-Hydroxybutyryl-CoA-hydratase (EC 4.2.1.55), encoded by AP019716_1_317.
- 2 H+ + NADPH + Acetoacetyl-CoA -> NADP + 3-Hydroxybutanoyl-CoA in the cytosol. (S)-3-Hydroxybutanoyl-CoA:NADP+ oxidoreductase (EC 1.1.1.157), encoded by AP019716_1_1531 or AP019716_1_2276 or AP019716_1_321.
- NAD + M_3_Hydroxybutyryl_CoA <-> 2 H+ + NADH + Acetoacetyl-CoA in the cytosol. 3_Hydroxybutyryl_CoA_reductase (EC 1.1.1.36), encoded by AP019716_1_1531 or AP019716_1_2276.
- Acetyl-CoA + Propionyl-CoA <-> CoA + 2-Methylacetoacetyl-CoA in the cytosol. acetyl-CoA:propanoyl-CoA 2-C-acetyltransferase (EC 2.3.1.16, 2.3.1.9), encoded by AP019716_1_414.
- Acetyl-CoA + Butyryl-CoA <-> CoA + 3-Oxohexanoyl-CoA in the cytosol. butanoyl-CoA:acetyl-CoA C-butanoyltransferase (EC 2.3.1.16, 2.3.1.9), encoded by AP019716_1_414.
- H+ + NADPH + 3-Oxohexanoyl-CoA <-> NADP + (R)-Hydroxyhexanoyl-CoA in the cytosol. (3R)-3-Hydroxyacyl-CoA:NADP+ oxidoreductase (EC 1.1.1.36), encoded by AP019716_1_1531 or AP019716_1_2276.
- Acetyl-CoA + Octanoyl-CoA <-> CoA + 3-Oxodecanoyl-CoA in the cytosol. Octanoyl-CoA:acetyl-CoA C-acyltransferase (EC 2.3.1.16, 2.3.1.9), encoded by AP019716_1_414.
- H+ + NADPH + 3-Oxodecanoyl-CoA <-> NADP + (R)-Hydroxydecanoyl-CoA in the cytosol. (3R)-3-Hydroxyacyl-CoA:NADP+ oxidoreductase (EC 1.1.1.36), encoded by AP019716_1_1531 or AP019716_1_2276.
- Acetyl-CoA + Myristoyl-CoA <-> CoA + 3-Oxopalmitoyl-CoA in the cytosol. myristoyl-CoA:acetylCoA C-myristoyltransferase (EC 2.3.1.16, 2.3.1.9), encoded by AP019716_1_414.
- Acetyl-CoA + Decanoyl-CoA <-> CoA + 3-Oxododecanoyl-CoA in the cytosol. Decanoyl-CoA:acetyl-CoA C-acyltransferase (EC 2.3.1.16, 2.3.1.9), encoded by AP019716_1_414.
- H+ + NADPH + 3-Oxododecanoyl-CoA <-> NADP + (R)-3-Hydroxydodecanoyl-CoA in the cytosol. (R)-Hydroxyacyl-CoA:NADP oxidoreductase (EC 1.1.1.36), encoded by AP019716_1_1531 or AP019716_1_2276.
- Acetyl-CoA + Hexanoyl-CoA <-> CoA + 3-Oxooctanoyl-CoA in the cytosol. Hexanoyl-CoA:acetyl-CoA C-acyltransferase (EC 2.3.1.16, 2.3.1.9), encoded by AP019716_1_414.
- H+ + NADPH + 3-Oxooctanoyl-CoA <-> NADP + (R)-Hydroxyoctanoyl-CoA in the cytosol. (3R)-3-Hydroxyacyl-CoA:NADP+ oxidoreductase (EC 1.1.1.36), encoded by AP019716_1_1531 or AP019716_1_2276.
- CoA + Benzoyl acetyl-CoA <-> H+ + Acetyl-CoA + Benzoyl-CoA in the cytosol. rxn03796 (EC 2.3.1.16, 2.3.1.9), encoded by AP019716_1_414.
- Acetyl-CoA + Acyl-CoA <-> CoA + 3-Oxoacyl-CoA in the cytosol. Acyl-CoA:acetyl-CoA C-acyltransferase (EC 2.3.1.16, 2.3.1.9), encoded by AP019716_1_414.
- NADP + (R)-3-Hydroxyacyl-CoA <-> H+ + NADPH + 3-Oxoacyl-CoA in the cytosol. (3R)-3-Hydroxyacyl-CoA:NADP+ oxidoreductase (EC 1.1.1.36), encoded by AP019716_1_1531.
- Acetyl-CoA + Lauroyl-CoA <-> CoA + 3-Oxotetradecanoyl-CoA in the cytosol. Lauroyl-CoA:acetyl-CoA C-acyltransferase (EC 2.3.1.16, 2.3.1.9), encoded by AP019716_1_414.
- H+ + NADPH + 3-Oxotetradecanoyl-CoA <-> NADP + (R)-3-hydroxytetradecanoyl-coa in the cytosol. (3R)-3-Hydroxyacyl-CoA:NADP+ oxidoreductase (EC 1.1.1.36), encoded by AP019716_1_1531 or AP019716_1_2276.
- Acetyl-CoA + OPC6-CoA <-> CoA + 3-Oxo-OPC8-CoA in the cytosol. rxn07681 (EC 2.3.1.16, 2.3.1.9), encoded by AP019716_1_414.
- Acetyl-CoA + OPC4-CoA <-> CoA + 3-Oxo-OPC6-CoA in the cytosol. rxn07685 (EC 2.3.1.16, 2.3.1.9), encoded by AP019716_1_414.
- Acetyl-CoA + (+)-7-Isojasmonic acid CoA <-> CoA + 3-Oxo-OPC4-CoA in the cytosol. rxn07689 (EC 2.3.1.16, 2.3.1.9), encoded by AP019716_1_414.
- Acetyl-CoA + (4Z,7Z,10Z,13Z,16Z,19Z)-Docosahexaenoyl-CoA <-> CoA + (6Z,9Z,12Z,15Z,18Z,21Z)-3-Oxotetracosahexa-6,9,12,15,18,21-enoyl-CoA in the cytosol. rxn07727 (EC 2.3.1.16, 2.3.1.9), encoded by AP019716_1_414.
- Acetyl-CoA + (4Z,7Z,10Z,13Z,16Z)-Docosapentaenoyl-CoA <-> CoA + (6Z,9Z,12Z,15Z,18Z)-3-Oxotetracosapenta-6,9,12,15,18-enoyl-CoA in the cytosol. rxn07743 (EC 2.3.1.16, 2.3.1.9), encoded by AP019716_1_414.
- CoA + 7-Methyl-3-oxo-6-octenoyl-CoA <-> Acetyl-CoA + 5-Methylhex-4-enoyl-CoA in the cytosol. 7-methyl-3-oxo-6-octenoyl-CoA:acetyl-CoA C-acyltransferase (EC 2.3.1.16, 2.3.1.9), encoded by AP019716_1_414.
- CoA + 5-Methyl-3-oxo-4-hexenoyl-CoA <-> H+ + Acetyl-CoA + Dimethylacryloyl-CoA in the cytosol. 3-methylcrotonyl-CoA:acetyl-CoA C-acyltransferase (EC 2.3.1.16, 2.3.1.9), encoded by AP019716_1_414.
- CoA + 3alpha,7alpha-Dihydroxy-5beta-24-oxocholestanoyl-CoA -> Propionyl-CoA + Chenodeoxyglycocholoyl-CoA in the cytosol. acetyl-CoA C-acyltransferase, putative / 3-ketoacyl-CoA thiolase, putative (EC 2.3.1.16, 2.3.1.9), encoded by AP019716_1_414.
- CoA + 3-Oxostearoyl-CoA -> H+ + Acetyl-CoA + Palmitoyl-CoA in the cytosol. 3-ketoacyl-CoA thiolase (EC 2.3.1.16, 2.3.1.9), encoded by AP019716_1_414.

Genes: AP019716_1_414, AP019716_1_1531, AP019716_1_2276, AP019716_1_317, AP019716_1_321